Lactobacillus fermentum CECT 5716 (Tjmoutinho/Lactobacillus): Lysine biosynthesis
Organism: Limosilactobacillus fermentum CECT 5716
7 reactions and 7 genes.
The model file names no subsystems; reactions are grouped by the subsystem or pathway that their identifiers have in BiGG, VMH, KEGG or MetaCyc, so a group may be only a fragment of its pathway.

reaction | equation | compartment | EC | gene rule | PMID
rxn01972_c: N6-Acetyl-LL-2,6-diaminoheptanedioate amidohydrolase | H2O + N-acetyl-LL-2,6-diaminopimelate <=> Acetate + LL-2,6-Diaminopimelate | cytosol | 3.5.1.47 | 712938_._3_._peg_._1010 or 712938_._3_._peg_._1011 or 712938_._3_._peg_._1012 | -
rxn01974_c: LL-2,6-Diaminoheptanedioate 2-epimerase | LL-2,6-Diaminopimelate <=> meso-2,6-Diaminopimelate | cytosol | 5.1.1.7 | 712938_._3_._peg_._1005 or 712938_._3_._peg_._1006 | -
rxn00313_c: meso-2,6-diaminoheptanedioate carboxy-lyase (L-lysine-forming) | H+ + meso-2,6-Diaminopimelate <=> CO2 + L-Lysine | cytosol | 4.1.1.20 | 712938_._3_._peg_._1008 | -
rxn02011_c: UDP-N-acetylmuramoyl-L-alanyl-D-glutamate:(L)-meso-2,6-diaminoheptanedioate gamma-ligase (ADP-forming) | ATP + meso-2,6-Diaminopimelate + UDP-N-acetylmuramoyl-L-alanyl-D-glutamate => ADP + Phosphate + H+ + UDP-N-acetylmuramoyl-L-alanyl-D-gamma-glutamyl-meso-2-6-diaminopimelate | cytosol | 6.3.2.13 | - | -
rxn03164_c: UDP-N-acetylmuramoyl-L-alanyl-D-glutamyl-meso-2,6-diaminoheptanedioate:D-alanyl-D-alanine ligase(ADP-forming) | ATP + Ala-Ala + UDP-N-acetylmuramoyl-L-alanyl-D-gamma-glutamyl-meso-2-6-diaminopimelate => ADP + Phosphate + H+ + UDP-N-acetylmuramoyl-L-alanyl-D-glutamyl-6-carboxy-L-lysyl-D-alanyl- D-alanine | cytosol | 6.3.2.10, 6.3.2.15 | - | -
rxn03012_c: rxn03012 | L-2-Amino-6-oxopimelate => H2O + H+ + tetrahydrodipicolinate | cytosol | 3.5.99.- | - | -
rxn03030_c: Acetyl-CoA:L-2,3,4,5-tetrahydrodipicolinate N2-acetyltransferase | H2O + Acetyl-CoA + tetrahydrodipicolinate <=> CoA + L-2-Acetamido-6-oxopimelate | cytosol | 2.3.1.89 | 712938_._3_._peg_._1009 | -

Genes: 712938_._3_._peg_._1009, 712938_._3_._peg_._1005, 712938_._3_._peg_._1006, 712938_._3_._peg_._1010, 712938_._3_._peg_._1011, 712938_._3_._peg_._1012, 712938_._3_._peg_._1008